Terpenoid backbone biosynthesis in Streptococcus australis ATCC 700641
Subsystem of AGORA 1.03 Streptococcus australis ATCC 700641, a genome-scale metabolic model of Streptococcus australis ATCC 700641. It holds 11 reactions and 1 gene.

- Glyceraldehyde 3-phosphate + H+ + pyruvate -> CO2 + 1-deoxy-D-xylulose 5-phosphate in the cytosol. 1-deoxy-D-xylulose 5-phosphate synthase (EC 2.2.1.7), no gene assigned.
- 1-deoxy-D-xylulose 5-phosphate + H+ + NADPH -> 2-C-methyl-D-erythritol 4-phosphate + NADP+ in the cytosol. 1-deoxy-D-xylulose reductoisomerase (EC 1.1.1.267), no gene assigned.
- 2-C-methyl-D-erythritol 4-phosphate + CTP + H+ -> 4-(cytidine 5-diphospho)-2-C-methyl-D-erythritol + Diphosphate in the cytosol. 2-C-methyl-D-erythritol 4-phosphate cytidylyltransferase (EC 2.7.7.60), no gene assigned.
- 4-(cytidine 5-diphospho)-2-C-methyl-D-erythritol + ATP -> 2-phospho-4-(cytidine 5-diphospho)-2-C-methyl-D-erythritol + ADP + H+ in the cytosol. 4-(cytidine 5-diphospho)-2-C-methyl-D-erythritol kinase (EC 2.7.1.148), no gene assigned.
- 2-phospho-4-(cytidine 5-diphospho)-2-C-methyl-D-erythritol -> 2-C-methyl-D-erythritol 2,4-cyclodiphosphate + CMP in the cytosol. 2-C-methyl-D-erythritol 2,4-cyclodiphosphate synthase (EC 4.6.1.12), no gene assigned.
- 2-C-methyl-D-erythritol 2,4-cyclodiphosphate + NADH -> 1-hydroxy-2-methyl-2-(E)-butenyl 4-diphosphate + H2O + NAD+ in the cytosol. 2C-methyl-D-erythritol 2,4 cyclodiphosphate dehydratase, no gene assigned.
- 1-hydroxy-2-methyl-2-(E)-butenyl 4-diphosphate + H+ + NADH -> Dimethylallyl diphosphate + H2O + NAD+ in the cytosol. 1-hydroxy-2-methyl-2-(E)-butenyl 4-diphosphate reductase (dmpp) (EC 1.17.1.2), no gene assigned.
- 2-trans,6-trans,10-trans-geranylgeranyl diphosphate(3-) + Isopentenyl diphosphate -> all-trans-Pentaprenyl diphosphate + Diphosphate in the cytosol. geranylgeranyltranstransferase (EC 2.5.1.81), encoded by g.3629.peg.221.
- Isopentenyl diphosphate + all-trans-Pentaprenyl diphosphate -> all-trans-Hexaprenyl diphosphate + Diphosphate in the cytosol. trans-pentaprenyltranstransferase (EC 2.5.1.-), encoded by g.3629.peg.221.
- all-trans-Hexaprenyl diphosphate + Isopentenyl diphosphate -> all-trans-Heptaprenyl diphosphate + Diphosphate in the cytosol. trans-hexaprenyltranstransferase (EC 2.5.1.-), encoded by g.3629.peg.221.
- all-trans-Heptaprenyl diphosphate + Isopentenyl diphosphate -> all-trans-Octaprenyl diphosphate + Diphosphate in the cytosol. all-trans-Heptaprenyltransferase, encoded by g.3629.peg.221.